A KEGG organism pathway
Organism: Acinetobacter sp. LoGeW2-3 (Prokaryotes > Bacteria > other Gammaproteobacteria > Acinetobacter)
Genes are placed on KEGG's reference pathway by orthology. The organism may not use every step.
Only part of this genome's gene assignments is listed here.

## Reaction sequence 1 (genes listed for only part of it)
1. GTP => Formamidopyrimidine nucleoside triphosphate. GTP + H2O <=> Formamidopyrimidine nucleoside triphosphate (R00428, EC 3.5.4.16). Catalysed by GTP cyclohydrolase IA: folE (BS636_00200).
2. Formamidopyrimidine nucleoside triphosphate => 2,5-Diaminopyrimidine nucleoside triphosphate. Formamidopyrimidine nucleoside triphosphate + H2O <=> 2,5-Diaminopyrimidine nucleoside triphosphate + Formate (R05046, EC 3.5.4.16). Catalysed by GTP cyclohydrolase IA: folE.
3. 2,5-Diaminopyrimidine nucleoside triphosphate <=> 2,5-Diamino-6-(5'-triphosphoryl-3',4'-trihydroxy-2'-oxopentyl)-amino-4-oxopyrimidine (R05048, EC 3.5.4.16). Catalysed by GTP cyclohydrolase IA: folE.
4. 2,5-Diamino-6-(5'-triphosphoryl-3',4'-trihydroxy-2'-oxopentyl)-amino-4-oxopyrimidine => 7,8-Dihydroneopterin 3'-triphosphate. 7,8-Dihydroneopterin 3'-triphosphate + H2O <=> 2,5-Diamino-6-(5'-triphosphoryl-3',4'-trihydroxy-2'-oxopentyl)-amino-4-oxopyrimidine (R04639, EC 3.5.4.16). Catalysed by GTP cyclohydrolase IA: folE.
5. 7,8-Dihydroneopterin 3'-triphosphate => 6-Carboxy-5,6,7,8-tetrahydropterin. Reaction R09959.
6. 6-Carboxy-5,6,7,8-tetrahydropterin => 7-Carboxy-7-carbaguanine. Reaction R10002.
7. 7-Carboxy-7-carbaguanine => 7-Cyano-7-carbaguanine. 2 ATP + Ammonia + 7-Carboxy-7-carbaguanine <=> 2 AMP + 2 Diphosphate + 7-Cyano-7-carbaguanine (R09978, EC 6.3.4.20). Catalysed by 7-cyano-7-deazaguanine synthase: queC (BS636_09890).
8. 7-Cyano-7-carbaguanine => 7-Aminomethyl-7-carbaguanine. 7-Aminomethyl-7-carbaguanine + 2 NADP+ <=> 7-Cyano-7-carbaguanine + 2 NADPH + 2 H+ (R07605, EC 1.7.1.13). Catalysed by 7-cyano-7-deazaguanine reductase: queF (BS636_10100).

## Further reactions
  7,8-Dihydroneopterin => 6-(Hydroxymethyl)-7,8-dihydropterin. 7,8-Dihydroneopterin <=> Glycolaldehyde + 6-(Hydroxymethyl)-7,8-dihydropterin (R03504, EC 4.1.2.25). Catalysed by 7,8-dihydroneopterin aldolase/epimerase/oxygenase: folB (BS636_11880).
  6-(Hydroxymethyl)-7,8-dihydropterin => Dihydropteroate. 6-(Hydroxymethyl)-7,8-dihydropterin + 4-Aminobenzoate <=> Dihydropteroate + H2O (R03066, EC 2.5.1.15). Catalysed by dihydropteroate synthase: folP (BS636_09350).
  6-Hydroxymethyl-7,8-dihydropterin diphosphate => Dihydropteroate. 6-Hydroxymethyl-7,8-dihydropterin diphosphate + 4-Aminobenzoate <=> Diphosphate + Dihydropteroate (R03067, EC 2.5.1.15). Catalysed by dihydropteroate synthase: folP.
  GTP => 2,5-Diamino-6-(5-phospho-D-ribosylamino)pyrimidin-4(3H)-one. GTP + 4 H2O <=> Formate + 2,5-Diamino-6-(5-phospho-D-ribosylamino)pyrimidin-4(3H)-one + 2 Orthophosphate (R00425, EC 3.5.4.25). Catalysed by GTP cyclohydrolase II: ribA (BS636_07275); 3,4-dihydroxy 2-butanone 4-phosphate synthase / GTP cyclohydrolase II: ribB (BS636_05875).
  GTP => (8S)-3',8-Cyclo-7,8-dihydroguanosine 5'-triphosphate. GTP + S-Adenosyl-L-methionine + Reduced acceptor <=> (8S)-3',8-Cyclo-7,8-dihydroguanosine 5'-triphosphate + 5'-Deoxyadenosine + L-Methionine + Acceptor (R09394, EC 4.1.99.22). Catalysed by GTP 3',8-cyclase: moaA (BS636_12785).
  7,8-Dihydroneopterin => 7,8-Dihydroxanthopterin. 7,8-Dihydroneopterin + Oxygen <=> 7,8-Dihydroxanthopterin + Formate + Glycolaldehyde (R11037, EC 1.13.11.81). Catalysed by 7,8-dihydroneopterin aldolase/epimerase/oxygenase: folB.
  7,8-Dihydroneopterin <=> 7,8-Dihydromonapterin (R11073, EC 5.1.99.8). Catalysed by 7,8-dihydroneopterin aldolase/epimerase/oxygenase: folB.
  4-Amino-4-deoxychorismate => 4-Aminobenzoate. 4-Amino-4-deoxychorismate <=> 4-Aminobenzoate + Pyruvate (R05553, EC 4.1.3.38). Catalysed by 4-amino-4-deoxychorismate lyase: pabC (BS636_09945).

The pathway described above: Folate biosynthesis - Acinetobacter sp. LoGeW2-3
KEGG pathway acig00790
Class: Metabolism > Metabolism of cofactors and vitamins

## Modules complete in this genome
  PreQ1 biosynthesis, GTP => 7-Aminomethyl-7-deazaguanine (M00988)
